AGORA2 Escherichia coli DEC6E: Glycerophospholipid metabolism (part 1 of 2)
Organism: Escherichia coli DEC6E
208 reactions and 70 genes.

1. 2-Acyl-1-(1-alkenyl)-sn-glycero-3-phosphate hydrolase
   2-Acyl-1-(1-Alkenyl)-Sn-Glycero-3-Phosphate + H2O <-> 1-Alkenyl-2-acylglycerol + 2 H+ + phosphate  (cytosol)
   Genes: WP_001336489.1

2. CDPcholine:1-alkenyl-2-acylglycerol cholinephosphotransferase
   1-Alkenyl-2-acylglycerol + CDPcholine <-> Choline plasmalogen + CMP + H+  (cytosol)
   Genes: WP_001297350.1

3. Acetyl-CoA:1-alkyl-sn-glycero-3-phosphate 2-O-acetyltransferase
   1-alkyl-sn-glycerol 3-phosphate(1-) + Acetyl-CoA + H+ <-> 2-Acetyl-1-alkyl-sn-glycero-3-phosphate + CoA  (cytosol)
   Genes: BB92_RS13725 or WP_000989419.1

4. 14-methyl-hexa-decanoyl-ACP[acyl-carrier-protein] transferase, EC 2.3.1.180
   14-methyl-hexa-decanoyl-ACP + CoA <-> acyl carrier protein + fa12coa,Anteiso-C17:0 CoA Anteisoheptadecanoyl-CoA  (cytosol)
   Genes: BB92_RS17315

5. 2-methylbutanoyl-CoA[acyl-carrier-protein] transferase, EC 2.3.1.180
   2-methylbutanoyl-CoA(4-) + acyl carrier protein <-> 2-methylbutanoyl-ACP,2-methylbutyryl-ACP + CoA  (cytosol)
   Genes: BB92_RS17315

6. 12-methyl-tetra-decanoyl-ACP[acyl-carrier-protein] transferase, EC 2.3.1.180
   12-methyl-tetra-decanoyl-ACP + CoA <-> acyl carrier protein + fa4coa,Anteiso-C15:0 CoA Anteisopentadecanoyl-CoA  (cytosol)
   Genes: BB92_RS17315

7. 2-methylpropionyl-CoA[acyl-carrier-protein] transferase, EC 2.3.1.180
   acyl carrier protein + isobutyryl-CoA(4-) <-> 2-methylpropionyl-ACP,isobutyryl-ACP + CoA  (cytosol)
   Genes: BB92_RS17315

8. 14-methyl-pentadecanoyl-ACP[acyl-carrier-protein] transferase, EC 2.3.1.180
   14-methyl-pentadecanoyl-ACP + CoA <-> acyl carrier protein + fa6coa,Iso-C16:0 CoA Isohexadecanoyl-CoA  (cytosol)
   Genes: BB92_RS17315

9. 15-methyl-hexa-decanoyl-ACP[acyl-carrier-protein] transferase, EC 2.3.1.180
   15-methyl-hexa-decanoyl-ACP + CoA <-> acyl carrier protein + fa11coa, Iso-C17:0 CoA Isoheptadecanoyl-CoA  (cytosol)
   Genes: BB92_RS17315

10. 13-methyl-tetra-decanoyl-ACP[acyl-carrier-protein] transferase, EC 2.3.1.180
   13-methyl-tetra-decanoyl-ACP + CoA <-> acyl carrier protein + fa3coa,Iso-C15:0 CoA Isopentadecanoyl-CoA  (cytosol)
   Genes: BB92_RS17315

11. 12-methyl-tridecanoyl-ACP[acyl-carrier-protein] transferase, EC 2.3.1.180
   12-methyl-tridecanoyl-ACP + CoA <-> acyl carrier protein + fa1coa,Iso-C14:0 CoA Isotetradecanoyl-CoA  (cytosol)
   Genes: BB92_RS17315

12. 3-methylbutanoyl-CoA[acyl-carrier-protein] transferase, EC 2.3.1.180
   acyl carrier protein + Isovaleryl-CoA <-> 3-methylbutanoyl-ACP,isovaleryl-ACP + CoA  (cytosol)
   Genes: BB92_RS17315

13. hexadecanoyl-ACP[acyl-carrier-protein] transferase, EC 2.3.1.180
   CoA + Palmitoyl-ACP (n-C16:0ACP) <-> acyl carrier protein + Palmitoyl-CoA (n-C16:0CoA)  (cytosol)
   Genes: BB92_RS17315

14. stearyl-ACP[acyl-carrier-protein] transferase, EC 2.3.1.180
   CoA + Octadecanoyl-ACP (n-C18:0ACP) <-> acyl carrier protein + Stearoyl-CoA (n-C18:0CoA)  (cytosol)
   Genes: BB92_RS17315

15. tetradecanoyl-ACP[acyl-carrier-protein] transferase, EC 2.3.1.180
   CoA + Myristoyl-ACP (n-C14:0ACP) <-> acyl carrier protein + Tetradecanoyl-CoA (n-C14:0CoA)  (cytosol)
   Genes: BB92_RS17315

16. myristoyl-1-acylglycerol-3-phosphate O-acyltransferase, EC 2.3.1.51
   1-tetradecanoyl-sn-glycerol 3-phosphate + Tetradecanoyl-CoA (n-C14:0CoA) -> CoA + 1,2-ditetradecanoyl-sn-glycerol 3-phosphate  (cytosol)
   Genes: BB92_RS07450 or WP_000965722.1

17. CDP-diacylglycerol synthetase (n-C14:0), EC 2.7.7.41
   CTP + H+ + 1,2-ditetradecanoyl-sn-glycerol 3-phosphate -> CDP-1,2-ditetradecanoylglycerol + Diphosphate  (cytosol)
   Genes: WP_000922446.1 or BB92_RS15855 or BB92_RS22180

18. CDP-Diacylglycerol pyrophostatase (n-C14:0), EC 3.6.1.26
   CDP-1,2-ditetradecanoylglycerol + H2O -> CMP + 2 H+ + 1,2-ditetradecanoyl-sn-glycerol 3-phosphate  (cytosol)
   Genes: WP_001326656.1 or BB92_RS02825

19. Phosphatidylglycerol synthase (n-C14:0), EC 2.7.8.5
   CDP-1,2-ditetradecanoylglycerol + Glycerol 3-phosphate -> CMP + H+ + Phosphatidylglycerophosphate (ditetradecanoyl, n-C14:0)  (cytosol)
   Genes: BB92_RS12635 or BB92_RS15860 or WP_001160187.1

20. phosphatidylglycerol phosphate phosphatase (n-C14:0), EC 3.1.3.27
   H2O + Phosphatidylglycerophosphate (ditetradecanoyl, n-C14:0) -> Phosphatidylglycerol (ditetradecanoyl, n-C14:0) + phosphate  (cytosol)
   Genes: (BB92_RS21025 or WP_000154041.1) or (BB92_RS16270 or WP_001256538.1)

21. myristoyl-cardiolipin synthase, EC 2.7.8.-
   2 Phosphatidylglycerol (ditetradecanoyl, n-C14:0) <-> cardiolipin (tetratetradecanoyl, n-C14:0) + Glycerol  (cytosol)
   Genes: BB92_RS19345 or BB92_RS16555

22. palmitoyl-cardiolipin synthase, EC 2.7.8.-
   2 Phosphatidylglycerol (dihexadecanoyl, n-C16:0) <-> cardiolipin (tetrahexadecanoyl, n-C16:0) + Glycerol  (cytosol)
   Genes: BB92_RS16555 or BB92_RS19345

23. stearoyl-cardiolipin synthase, EC 2.7.8.-
   2 Phosphatidylglycerol (dioctadecanoyl, n-C18:0) <-> cardiolipin (tetraoctadecanoyl, n-C18:0) + Glycerol  (cytosol)
   Genes: BB92_RS16555 or BB92_RS19345

24. anteisopentadecanoyl-cardiolipin synthase, EC 2.7.8.-
   2 Phosphatidylglycerol (12-methyl-tetradecanoyl, anteiso-C15) <-> cardiolipin (12-methyl-tetradecanoyl, anteiso-C15) + Glycerol  (cytosol)
   Genes: BB92_RS19345 or BB92_RS16555

25. anteisoheptadecanoyl-cardiolipin synthase, EC 2.7.8.-
   2 Phosphatidylglycerol (14-methyl-hexadecanoyl, anteiso-C17) <-> cardiolipin (14-methyl-hexadecanoyl, anteiso-C17) + Glycerol  (cytosol)
   Genes: BB92_RS19345 or BB92_RS16555

26. isotetradecanoyl-cardiolipin synthase, EC 2.7.8.-
   2 Phosphatidylglycerol (12-methyltridecanoyl, iso-C14) <-> cardiolipin (12-methyl-tridecanoyl, iso-C14) + Glycerol  (cytosol)
   Genes: BB92_RS16555 or BB92_RS19345

27. isopentadecanoyl-cardiolipin synthase, EC 2.7.8.-
   2 Phosphatidylglycerol (13-methyltetradecanoyl, iso-C15) <-> cardiolipin (13-methyl-tetradecanoyl, iso-C15) + Glycerol  (cytosol)
   Genes: BB92_RS16555 or BB92_RS19345

28. isohexadecanoyl-cardiolipin synthase, EC 2.7.8.-
   2 Phosphatidylglycerol (14-methylpentadecanoyl, iso-C16) <-> cardiolipin (14-methyl-pentadecanoyl, iso-C16) + Glycerol  (cytosol)
   Genes: BB92_RS19345 or BB92_RS16555

29. isoheptadecanoyl-cardiolipin synthase, EC 2.7.8.-
   2 Phosphatidylglycerol (15-methyl-hexadecanoyl, iso-C17) <-> cardiolipin (15-methyl-hexadecanoyl, iso-C17) + Glycerol  (cytosol)
   Genes: BB92_RS16555 or BB92_RS19345

30. Glycerol dehydrogenase, EC 1.1.1.6
   Glycerol + NAD+ -> glycerone + H+ + NADH  (cytosol)
   Genes: (BB92_RS20330 or BB92_RS02695 or WP_000374004.1) or (WP_000374004.1 or BB92_RS20330 or BB92_RS02695)

31. Glycerol Kinase, EC 2.7.1.30
   ATP + Glycerol -> ADP + Glycerol 3-phosphate + H+  (cytosol)
   Genes: BB92_RS02785 or WP_000136788.1

32. glycerol-3-phosphate acyltransferase (C12:0), EC 2.3.1.15
   Dodecanoyl-ACP (n-C12:0ACP) + Glycerol 3-phosphate -> 1-acyl-sn-glycerol 3-phosphate(2-) + acyl carrier protein  (cytosol)
   Genes: (WP_001272796.1 or BB92_RS02185) or (BB92_RS17325 and BB92_RS07275)

33. 1-tetradecanoyl-sn-glycerol 3-phosphate O-acyltransferase (n-C12:0), EC 2.3.1.51
   1-acyl-sn-glycerol 3-phosphate(2-) + Dodecanoyl-ACP (n-C12:0ACP) -> acyl carrier protein + 1,2-didodecanoyl-sn-glycerol 3-phosphate  (cytosol)
   Genes: WP_000965722.1 or BB92_RS07450

34. CDP-diacylglycerol synthetase (n-C12:0), EC 2.7.7.41
   CTP + H+ + 1,2-didodecanoyl-sn-glycerol 3-phosphate -> CDP-1,2-didodecanoylglycerol + Diphosphate  (cytosol)
   Genes: WP_000922446.1 or BB92_RS22180 or BB92_RS15855

35. CDP-Diacylglycerol pyrophostatase (n-C12:0), EC 3.6.1.26
   CDP-1,2-didodecanoylglycerol + H2O -> CMP + 2 H+ + 1,2-didodecanoyl-sn-glycerol 3-phosphate  (cytosol)
   Genes: WP_001326656.1 or BB92_RS02825

36. Phosphatidylglycerol synthase (n-C12:0), EC 2.7.8.5
   CDP-1,2-didodecanoylglycerol + Glycerol 3-phosphate -> CMP + H+ + Phosphatidylglycerophosphate (didodecanoyl, n-C12:0)  (cytosol)
   Genes: BB92_RS12635 or WP_001160187.1 or BB92_RS15860

37. phosphatidylglycerol phosphate phosphatase (n-C14:0), EC 3.1.3.27
   H2O + Phosphatidylglycerophosphate (didodecanoyl, n-C12:0) -> Phosphatidylglycerol (didodecanoyl, n-C12:0) + phosphate  (cytosol)
   Genes: (WP_000154041.1 or BB92_RS21025) or (WP_001256538.1 or BB92_RS16270)

38. Phosphatidylserine syntase (n-C12:0), EC 2.7.8.8
   CDP-1,2-didodecanoylglycerol + L-serine -> CMP + H+ + phosphatidylserine (didodecanoyl, n-C12:0)  (cytosol)
   Genes: BB92_RS09485

39. Phosphatidylserine decarboxylase (n-C12:0), EC 4.1.1.65
   H+ + phosphatidylserine (didodecanoyl, n-C12:0) -> CO2 + phosphatidylethanolamine (didodecanoyl, n-C12:0)  (cytosol)
   Genes: BB92_RS01580

40. Lysophospholipase L1 (2-acylglycerophosphotidate, n-C12:0), EC 3.1.1.5
   1-acyl-sn-glycerol 3-phosphate(2-) + H2O -> laurate + Glycerol 3-phosphate + H+  (cytosol)
   Genes: WP_000487654.1 or BB92_RS03305

41. glycerol-3-phosphate acyltransferase (C14:0), EC 2.3.1.15
   Glycerol 3-phosphate + Myristoyl-ACP (n-C14:0ACP) -> 1-tetradecanoyl-sn-glycerol 3-phosphate + acyl carrier protein  (cytosol)
   Genes: (WP_001272796.1 or BB92_RS02185) or (BB92_RS07275 and BB92_RS17325)

42. 1-tetradecanoyl-sn-glycerol 3-phosphate O-acyltransferase (n-C14:0), EC 2.3.1.51
   1-tetradecanoyl-sn-glycerol 3-phosphate + Myristoyl-ACP (n-C14:0ACP) -> acyl carrier protein + 1,2-ditetradecanoyl-sn-glycerol 3-phosphate  (cytosol)
   Genes: WP_000965722.1 or BB92_RS07450

43. Lysophospholipase L1 (2-acylglycerophosphotidate, n-C14:0), EC 3.1.1.5
   1-tetradecanoyl-sn-glycerol 3-phosphate + H2O -> Glycerol 3-phosphate + H+ + tetradecanoate (n-C14:0)  (cytosol)
   Genes: WP_000487654.1 or BB92_RS03305

44. glycerol-3-phosphate acyltransferase (C14:1), EC 2.3.1.15
   Glycerol 3-phosphate + cis-tetradec-7-enoyl-[acyl-carrier protein] (n-C14:1) -> 1-tetradec-7-enoyl-sn-glycerol 3-phosphate + acyl carrier protein  (cytosol)
   Genes: (WP_001272796.1 or BB92_RS02185) or (BB92_RS07275 and BB92_RS17325)

45. 1-tetradec-7-enoyl-sn-glycerol 3-phosphate O-acyltransferase (n-C14:1), EC 2.3.1.51
   1-tetradec-7-enoyl-sn-glycerol 3-phosphate + cis-tetradec-7-enoyl-[acyl-carrier protein] (n-C14:1) -> acyl carrier protein + 1,2-ditetradec-7-enoyl-sn-glycerol 3-phosphate  (cytosol)
   Genes: BB92_RS07450 or WP_000965722.1

46. CDP-diacylglycerol synthetase (n-C14:1), EC 2.7.7.41
   CTP + H+ + 1,2-ditetradec-7-enoyl-sn-glycerol 3-phosphate -> CDP-1,2-ditetradec-7-enoylglycerol + Diphosphate  (cytosol)
   Genes: BB92_RS22180 or BB92_RS15855 or WP_000922446.1

47. CDP-Diacylglycerol pyrophostatase (n-C14:1), EC 3.6.1.26
   CDP-1,2-ditetradec-7-enoylglycerol + H2O -> CMP + 2 H+ + 1,2-ditetradec-7-enoyl-sn-glycerol 3-phosphate  (cytosol)
   Genes: BB92_RS02825 or WP_001326656.1

48. Phosphatidylglycerol synthase (n-C14:1), EC 2.7.8.5
   CDP-1,2-ditetradec-7-enoylglycerol + Glycerol 3-phosphate -> CMP + H+ + Phosphatidylglycerophosphate (ditetradec-7-enoyl, n-C14:1)  (cytosol)
   Genes: BB92_RS15860 or WP_001160187.1 or BB92_RS12635

49. phosphatidylglycerol phosphate phosphatase (n-C14:1), EC 3.1.3.27
   H2O + Phosphatidylglycerophosphate (ditetradec-7-enoyl, n-C14:1) -> Phosphatidylglycerol (ditetradec-7-enoyl, n-C14:1) + phosphate  (cytosol)
   Genes: (WP_000154041.1 or BB92_RS21025) or (WP_001256538.1 or BB92_RS16270)

50. Phosphatidylserine syntase (n-C14:1), EC 2.7.8.8
   CDP-1,2-ditetradec-7-enoylglycerol + L-serine -> CMP + H+ + phosphatidylserine (ditetradec-7-enoyl, n-C14:1)  (cytosol)
   Genes: BB92_RS09485

51. Phosphatidylserine decarboxylase (n-C14:1), EC 4.1.1.65
   H+ + phosphatidylserine (ditetradec-7-enoyl, n-C14:1) -> CO2 + phosphatidylethanolamine (ditetradec-7-enoyl, n-C14:1)  (cytosol)
   Genes: BB92_RS01580

52. Lysophospholipase L1 (2-acylglycerophosphotidate, n-C14:1), EC 3.1.1.5
   1-tetradec-7-enoyl-sn-glycerol 3-phosphate + H2O -> Glycerol 3-phosphate + H+ + tetradecenoate (n-C14:1)  (cytosol)
   Genes: BB92_RS03305 or WP_000487654.1

53. glycerol-3-phosphate acyltransferase (C16:0), EC 2.3.1.15
   Glycerol 3-phosphate + Palmitoyl-ACP (n-C16:0ACP) -> 1-hexadecanoyl-sn-glycerol 3-phosphate + acyl carrier protein  (cytosol)
   Genes: (BB92_RS02185 or WP_001272796.1) or (BB92_RS07275 and BB92_RS17325)

54. palmitoyl-1-acylglycerol-3-phosphate O-acyltransferase, EC 2.3.1.51
   1-hexadecanoyl-sn-glycerol 3-phosphate + Palmitoyl-CoA (n-C16:0CoA) -> CoA + 1,2-dihexadecanoyl-sn-glycerol 3-phosphate  (cytosol)
   Genes: WP_000965722.1 or BB92_RS07450

55. CDP-diacylglycerol synthetase (n-C16:0), EC 2.7.7.41
   CTP + H+ + 1,2-dihexadecanoyl-sn-glycerol 3-phosphate -> CDP-1,2-dihexadecanoylglycerol + Diphosphate  (cytosol)
   Genes: WP_000922446.1 or BB92_RS22180 or BB92_RS15855

56. CDP-Diacylglycerol pyrophostatase (n-C16:0), EC 3.6.1.26
   CDP-1,2-dihexadecanoylglycerol + H2O -> CMP + 2 H+ + 1,2-dihexadecanoyl-sn-glycerol 3-phosphate  (cytosol)
   Genes: BB92_RS02825 or WP_001326656.1

57. Phosphatidylglycerol synthase (n-C16:0), EC 2.7.8.5
   CDP-1,2-dihexadecanoylglycerol + Glycerol 3-phosphate -> CMP + H+ + Phosphatidylglycerophosphate (dihexadecanoyl, n-C16:0)  (cytosol)
   Genes: WP_001160187.1 or BB92_RS15860 or BB92_RS12635

58. phosphatidylglycerol phosphate phosphatase (n-C16:0), EC 3.1.3.27
   H2O + Phosphatidylglycerophosphate (dihexadecanoyl, n-C16:0) -> Phosphatidylglycerol (dihexadecanoyl, n-C16:0) + phosphate  (cytosol)
   Genes: (BB92_RS21025 or WP_000154041.1) or (WP_001256538.1 or BB92_RS16270)

59. Phosphatidylserine syntase (n-C16:0), EC 2.7.8.8
   CDP-1,2-dihexadecanoylglycerol + L-serine -> CMP + H+ + phosphatidylserine (dihexadecanoyl, n-C16:0)  (cytosol)
   Genes: BB92_RS09485

60. Phosphatidylserine decarboxylase (n-C16:0), EC 4.1.1.65
   H+ + phosphatidylserine (dihexadecanoyl, n-C16:0) -> CO2 + phosphatidylethanolamine (dihexadecanoyl, n-C16:0)  (cytosol)
   Genes: BB92_RS01580

61. 1-hexadecanoyl-sn-glycerol 3-phosphate O-acyltransferase (n-C16:0), EC 2.3.1.51
   1-hexadecanoyl-sn-glycerol 3-phosphate + Palmitoyl-ACP (n-C16:0ACP) -> acyl carrier protein + 1,2-dihexadecanoyl-sn-glycerol 3-phosphate  (cytosol)
   Genes: BB92_RS07450 or WP_000965722.1

62. Lysophospholipase L1 (2-acylglycerophosphotidate, n-C16:0), EC 3.1.1.5
   1-hexadecanoyl-sn-glycerol 3-phosphate + H2O -> Glycerol 3-phosphate + H+ + Hexadecanoate (n-C16:0)  (cytosol)
   Genes: BB92_RS03305 or WP_000487654.1

63. glycerol-3-phosphate acyltransferase (C16:1), EC 2.3.1.15
   Glycerol 3-phosphate + cis-hexadec-9-enoyl-[acyl-carrier protein] (n-C16:1) -> 1-hexadec-9-enoyl-sn-glycerol 3-phosphate + acyl carrier protein  (cytosol)
   Genes: (WP_001272796.1 or BB92_RS02185) or (BB92_RS17325 and BB92_RS07275)

64. 1-hexadec-7-enoyl-sn-glycerol 3-phosphate O-acyltransferase (n-C16:1), EC 2.3.1.51
   1-hexadec-9-enoyl-sn-glycerol 3-phosphate + cis-hexadec-9-enoyl-[acyl-carrier protein] (n-C16:1) -> acyl carrier protein + 1,2-dihexadec-9-enoyl-sn-glycerol 3-phosphate  (cytosol)
   Genes: BB92_RS07450 or WP_000965722.1

65. CDP-diacylglycerol synthetase (n-C16:1), EC 2.7.7.41
   CTP + H+ + 1,2-dihexadec-9-enoyl-sn-glycerol 3-phosphate -> CDP-1,2-dihexadec-9-enoylglycerol + Diphosphate  (cytosol)
   Genes: WP_000922446.1 or BB92_RS22180 or BB92_RS15855

66. CDP-Diacylglycerol pyrophostatase (n-C16:1), EC 3.6.1.26
   CDP-1,2-dihexadec-9-enoylglycerol + H2O -> CMP + 2 H+ + 1,2-dihexadec-9-enoyl-sn-glycerol 3-phosphate  (cytosol)
   Genes: BB92_RS02825 or WP_001326656.1

67. Phosphatidylglycerol synthase (n-C16:1), EC 2.7.8.5
   CDP-1,2-dihexadec-9-enoylglycerol + Glycerol 3-phosphate -> CMP + H+ + Phosphatidylglycerophosphate (dihexadec-9-enoyl, n-C16:1)  (cytosol)
   Genes: BB92_RS12635 or BB92_RS15860 or WP_001160187.1

68. phosphatidylglycerol phosphate phosphatase (n-C16:1), EC 3.1.3.27
   H2O + Phosphatidylglycerophosphate (dihexadec-9-enoyl, n-C16:1) -> Phosphatidylglycerol (dihexadec-9-enoyl, n-C16:1) + phosphate  (cytosol)
   Genes: (WP_000154041.1 or BB92_RS21025) or (BB92_RS16270 or WP_001256538.1)

69. Phosphatidylserine syntase (n-C16:1), EC 2.7.8.8
   CDP-1,2-dihexadec-9-enoylglycerol + L-serine -> CMP + H+ + phosphatidylserine (dihexadec-9-enoyl, n-C16:1)  (cytosol)
   Genes: BB92_RS09485

70. Phosphatidylserine decarboxylase (n-C16:1), EC 4.1.1.65
   H+ + phosphatidylserine (dihexadec-9-enoyl, n-C16:1) -> CO2 + phosphatidylethanolamine (dihexadec-9enoyl, n-C16:1)  (cytosol)
   Genes: BB92_RS01580

71. Lysophospholipase L1 (2-acylglycerophosphotidate, n-C16:1), EC 3.1.1.5
   1-hexadec-9-enoyl-sn-glycerol 3-phosphate + H2O -> Glycerol 3-phosphate + H+ + Hexadecenoate (n-C16:1)  (cytosol)
   Genes: BB92_RS03305 or WP_000487654.1

72. glycerol-3-phosphate acyltransferase (C18:0), EC 2.3.1.15
   Glycerol 3-phosphate + Octadecanoyl-ACP (n-C18:0ACP) -> 1-octadecanoyl-sn-glycerol 3-phosphate + acyl carrier protein  (cytosol)
   Genes: (BB92_RS02185 or WP_001272796.1) or (BB92_RS17325 and BB92_RS07275)

73. stearoyl-1-acylglycerol-3-phosphate O-acyltransferase, EC 2.3.1.51
   1-octadecanoyl-sn-glycerol 3-phosphate + Stearoyl-CoA (n-C18:0CoA) -> CoA + 1,2-dioctadecanoyl-sn-glycerol 3-phosphate  (cytosol)
   Genes: BB92_RS07450 or WP_000965722.1

74. CDP-diacylglycerol synthetase (n-C18:0), EC 2.7.7.41
   CTP + H+ + 1,2-dioctadecanoyl-sn-glycerol 3-phosphate -> CDP-1,2-dioctadecanoylglycerol + Diphosphate  (cytosol)
   Genes: WP_000922446.1 or BB92_RS15855 or BB92_RS22180

75. CDP-Diacylglycerol pyrophostatase (n-C18:0), EC 3.6.1.26
   CDP-1,2-dioctadecanoylglycerol + H2O -> CMP + 2 H+ + 1,2-dioctadecanoyl-sn-glycerol 3-phosphate  (cytosol)
   Genes: BB92_RS02825 or WP_001326656.1

76. Phosphatidylglycerol synthase (n-C18:0), EC 2.7.8.5
   CDP-1,2-dioctadecanoylglycerol + Glycerol 3-phosphate -> CMP + H+ + Phosphatidylglycerophosphate (dioctadecanoyl, n-C18:0)  (cytosol)
   Genes: BB92_RS12635 or BB92_RS15860 or WP_001160187.1

77. phosphatidylglycerol phosphate phosphatase (n-C18:0), EC 3.1.3.27
   H2O + Phosphatidylglycerophosphate (dioctadecanoyl, n-C18:0) -> Phosphatidylglycerol (dioctadecanoyl, n-C18:0) + phosphate  (cytosol)
   Genes: (BB92_RS21025 or WP_000154041.1) or (WP_001256538.1 or BB92_RS16270)

78. Phosphatidylserine syntase (n-C18:0), EC 2.7.8.8
   CDP-1,2-dioctadecanoylglycerol + L-serine -> CMP + H+ + phosphatidylserine (dioctadecanoyl, n-C18:0)  (cytosol)
   Genes: BB92_RS09485

79. Phosphatidylserine decarboxylase (n-C18:0), EC 4.1.1.65
   H+ + phosphatidylserine (dioctadecanoyl, n-C18:0) -> CO2 + phosphatidylethanolamine (dioctadecanoyl, n-C18:0)  (cytosol)
   Genes: BB92_RS01580

80. 1-octadecanoyl-sn-glycerol 3-phosphate O-acyltransferase (n-C18:0), EC 2.3.1.51
   1-octadecanoyl-sn-glycerol 3-phosphate + Octadecanoyl-ACP (n-C18:0ACP) -> acyl carrier protein + 1,2-dioctadecanoyl-sn-glycerol 3-phosphate  (cytosol)
   Genes: BB92_RS07450 or WP_000965722.1

81. Lysophospholipase L1 (2-acylglycerophosphotidate, n-C18:0), EC 3.1.1.5
   1-octadecanoyl-sn-glycerol 3-phosphate + H2O -> Glycerol 3-phosphate + H+ + octadecanoate (n-C18:0)  (cytosol)
   Genes: WP_000487654.1 or BB92_RS03305

82. glycerol-3-phosphate acyltransferase (C18:1), EC 2.3.1.15
   Glycerol 3-phosphate + cis-octadec-11-enoyl-[acyl-carrier protein] (n-C18:1) -> 1-octadec-11-enoyl-sn-glycerol 3-phosphate + acyl carrier protein  (cytosol)
   Genes: (BB92_RS02185 or WP_001272796.1) or (BB92_RS07275 and BB92_RS17325)

83. 1-octadec-7-enoyl-sn-glycerol 3-phosphate O-acyltransferase (n-C18:1), EC 2.3.1.51
   1-octadec-11-enoyl-sn-glycerol 3-phosphate + cis-octadec-11-enoyl-[acyl-carrier protein] (n-C18:1) -> acyl carrier protein + 1,2-dioctadec-11-enoyl-sn-glycerol 3-phosphate  (cytosol)
   Genes: BB92_RS07450 or WP_000965722.1

84. CDP-diacylglycerol synthetase (n-C18:1), EC 2.7.7.41
   CTP + H+ + 1,2-dioctadec-11-enoyl-sn-glycerol 3-phosphate -> CDP-1,2-dioctadec-11-enoylglycerol + Diphosphate  (cytosol)
   Genes: BB92_RS22180 or BB92_RS15855 or WP_000922446.1

85. CDP-Diacylglycerol pyrophostatase (n-C18:1), EC 3.6.1.26
   CDP-1,2-dioctadec-11-enoylglycerol + H2O -> CMP + 2 H+ + 1,2-dioctadec-11-enoyl-sn-glycerol 3-phosphate  (cytosol)
   Genes: BB92_RS02825 or WP_001326656.1

86. Phosphatidylglycerol synthase (n-C18:1), EC 2.7.8.5
   CDP-1,2-dioctadec-11-enoylglycerol + Glycerol 3-phosphate -> CMP + H+ + Phosphatidylglycerophosphate (dioctadec-11-enoyl, n-C18:1)  (cytosol)
   Genes: BB92_RS12635 or BB92_RS15860 or WP_001160187.1

87. phosphatidylglycerol phosphate phosphatase (n-C18:1), EC 3.1.3.27
   H2O + Phosphatidylglycerophosphate (dioctadec-11-enoyl, n-C18:1) -> Phosphatidylglycerol (dioctadec-11-enoyl, n-C18:1) + phosphate  (cytosol)
   Genes: (BB92_RS21025 or WP_000154041.1) or (WP_001256538.1 or BB92_RS16270)

88. Phosphatidylserine syntase (n-C18:1), EC 2.7.8.8
   CDP-1,2-dioctadec-11-enoylglycerol + L-serine -> CMP + H+ + phosphatidylserine (dioctadec-11-enoyl, n-C18:1)  (cytosol)
   Genes: BB92_RS09485

89. Phosphatidylserine decarboxylase (n-C18:1), EC 4.1.1.65
   H+ + phosphatidylserine (dioctadec-11-enoyl, n-C18:1) -> CO2 + phosphatidylethanolamine (dioctadec-11-enoyl, n-C18:1)  (cytosol)
   Genes: BB92_RS01580

90. Lysophospholipase L1 (2-acylglycerophosphotidate, n-C18:1), EC 3.1.1.5
   1-octadec-11-enoyl-sn-glycerol 3-phosphate + H2O -> Glycerol 3-phosphate + H+ + octadecenoate (n-C18:1)  (cytosol)
   Genes: BB92_RS03305 or WP_000487654.1

91. anteisopentadecanoyl-glycerol-3-phosphate O-acyltransferase, EC 2.3.1.15
   fa4coa,Anteiso-C15:0 CoA Anteisopentadecanoyl-CoA + Glycerol 3-phosphate + H+ -> 1-anteisopentadecanoyl-sn-glycerol 3-phosphate (12-methyl-tetradecanoyl, anteiso-C15) + CoA  (cytosol)
   Genes: (WP_001272796.1 or BB92_RS02185) or (BB92_RS07275 and BB92_RS17325)

92. anteisopentadecanoyl-1-acylglycerol-3-phosphate O-acyltransferase, EC 2.3.1.51
   1-anteisopentadecanoyl-sn-glycerol 3-phosphate (12-methyl-tetradecanoyl, anteiso-C15) + fa4coa,Anteiso-C15:0 CoA Anteisopentadecanoyl-CoA -> CoA + H+ + 1,2-dianteisopentadecanoyl-sn-glycerol 3-phosphate (12-methyl-tetradecanoyl, anteiso-C15)  (cytosol)
   Genes: WP_000965722.1 or BB92_RS07450

93. anteisopentadecanoyl-phosphatidate cytidylyltransferase, EC 2.7.7.41
   CTP + H+ + 1,2-dianteisopentadecanoyl-sn-glycerol 3-phosphate (12-methyl-tetradecanoyl, anteiso-C15) -> CDP-1,2-dianteisopentadecanoylglycerol (12-methyl-tetradecanoyl, anteiso-C15) + Diphosphate  (cytosol)
   Genes: WP_000922446.1 or BB92_RS22180 or BB92_RS15855

94. anteisopentadecanoyl-CDPdiacylglycerolsn-glycerol-3-phosphate 3-phosphatidyltransferase, EC 2.7.8.5
   CDP-1,2-dianteisopentadecanoylglycerol (12-methyl-tetradecanoyl, anteiso-C15) + Glycerol 3-phosphate -> CMP + H+ + Phosphatidylglycerophosphate (12-methyl-tetradecanoyl, anteiso-C15)  (cytosol)
   Genes: WP_001160187.1 or BB92_RS15860 or BB92_RS12635

95. anteisopentadecanoyl-Phosphatidylglycerophosphate phosphohydrolase, EC 3.1.3.27
   H2O + Phosphatidylglycerophosphate (12-methyl-tetradecanoyl, anteiso-C15) -> Phosphatidylglycerol (12-methyl-tetradecanoyl, anteiso-C15) + phosphate  (cytosol)
   Genes: (BB92_RS21025 or WP_000154041.1) or (WP_001256538.1 or BB92_RS16270)

96. anteisopentadecanoyl-CDPdiacylglycerol-serine O-phosphatidyltransferase, EC 2.7.8.8
   CDP-1,2-dianteisopentadecanoylglycerol (12-methyl-tetradecanoyl, anteiso-C15) + L-serine -> CMP + H+ + Phosphatidylserine (12-methyl-tetradecanoyl, anteiso-C15)  (cytosol)
   Genes: BB92_RS09485

97. anteisopentadecanoyl-phosphatidylserine decarboxylase, EC 4.1.1.65
   H+ + Phosphatidylserine (12-methyl-tetradecanoyl, anteiso-C15) -> CO2 + Phosphatidylethanolamine (12-methyl-tetradecanoyl, anteiso-C15)  (cytosol)
   Genes: BB92_RS01580

98. anteisoheptadecanoyl-glycerol-3-phosphate O-acyltransferase, EC 2.3.1.15
   fa12coa,Anteiso-C17:0 CoA Anteisoheptadecanoyl-CoA + Glycerol 3-phosphate -> 1-anteisoheptadecanoyl-sn-glycerol 3-phosphate (14-methyl-hexadecanoyl, anteiso-C17) + CoA  (cytosol)
   Genes: (WP_001272796.1 or BB92_RS02185) or (BB92_RS17325 and BB92_RS07275)

99. anteisoheptadecanoyl-1-acylglycerol-3-phosphate O-acyltransferase, EC 2.3.1.51
   1-anteisoheptadecanoyl-sn-glycerol 3-phosphate (14-methyl-hexadecanoyl, anteiso-C17) + fa12coa,Anteiso-C17:0 CoA Anteisoheptadecanoyl-CoA -> CoA + 1,2-dianteisoheptadecanoyl-sn-glycerol 3-phosphate (14-methyl-hexadecanoyl, anteiso-C17)  (cytosol)
   Genes: WP_000965722.1 or BB92_RS07450

100. anteisoheptadecanoyl-phosphatidate cytidylyltransferase, EC 2.7.7.41
   CTP + H+ + 1,2-dianteisoheptadecanoyl-sn-glycerol 3-phosphate (14-methyl-hexadecanoyl, anteiso-C17) -> CDP-1,2-dianteisoheptadecanoylglycerol (14-methyl-hexadecanoyl, anteiso-C17) + Diphosphate  (cytosol)
   Genes: WP_000922446.1 or BB92_RS15855 or BB92_RS22180

101. anteisoheptadecanoyl-CDPdiacylglycerolsn-glycerol-3-phosphate 3-phosphatidyltransferase, EC 2.7.8.5
   CDP-1,2-dianteisoheptadecanoylglycerol (14-methyl-hexadecanoyl, anteiso-C17) + Glycerol 3-phosphate -> CMP + H+ + Phosphatidylglycerophosphate (14-methyl-hexadecanoyl, anteiso-C17)  (cytosol)
   Genes: BB92_RS12635 or WP_001160187.1 or BB92_RS15860

102. anteisoheptadecanoyl-Phosphatidylglycerophosphate phosphohydrolase, EC 3.1.3.27
   H2O + Phosphatidylglycerophosphate (14-methyl-hexadecanoyl, anteiso-C17) -> Phosphatidylglycerol (14-methyl-hexadecanoyl, anteiso-C17) + phosphate  (cytosol)
   Genes: (BB92_RS21025 or WP_000154041.1) or (BB92_RS16270 or WP_001256538.1)

103. anteisoheptadecanoyl-CDPdiacylglycerol-serine O-phosphatidyltransferase, EC 2.7.8.8
   CDP-1,2-dianteisoheptadecanoylglycerol (14-methyl-hexadecanoyl, anteiso-C17) + L-serine -> CMP + H+ + Phosphatidylserine (14-methyl-hexadecanoyl, anteiso-C17)  (cytosol)
   Genes: BB92_RS09485

104. anteisoheptadecanoyl-phosphatidylserine decarboxylase, EC 4.1.1.65
   H+ + Phosphatidylserine (14-methyl-hexadecanoyl, anteiso-C17) -> CO2 + Phosphatidylethanolamine (14-methyl-hexadecanoyl, anteiso-C17)  (cytosol)
   Genes: BB92_RS01580

105. isotetradecanoyl-glycerol-3-phosphate O-acyltransferase, EC 2.3.1.15
   Glycerol 3-phosphate + H+ + fa1coa,Iso-C14:0 CoA Isotetradecanoyl-CoA -> 1-isotetradecanoyl-sn-glycerol 3-phosphate (12-methyl-tridecanoyl, iso-C14) + CoA  (cytosol)
   Genes: (WP_001272796.1 or BB92_RS02185) or (BB92_RS07275 and BB92_RS17325)